220684.0 (lanl/friendlyNets): One carbon pool by folate
Organism: Neobacillus drentensis
9 reactions and 10 genes.
The model file names no subsystems; reactions are grouped by the subsystem or pathway that their identifiers have in BiGG, VMH, KEGG or MetaCyc, so a group may be only a fragment of its pathway.

1. 5-methyltetrahydrofolate:NADP+ oxidoreductase, EC 1.5.1.20
   5-Methyltetrahydrofolate + NADP ⇌ 5-10-Methylenetetrahydrofolate + NADPH + H+  (cytosol)
   Genes: ULT56219.1

2. 5,10-methylenetetrahydrofolate:NADP+ oxidoreductase, EC 1.5.1.5
   NADP + 5-10-Methylenetetrahydrofolate ⇌ 5-10-Methenyltetrahydrofolate + NADPH  (cytosol)
   Genes: ULT59897.1

3. 5,10-Methenyltetrahydrofolate 5-hydrolase(decyclizing), EC 3.5.4.9
   H2O + 5-10-Methenyltetrahydrofolate ⇌ H+ + 10-Formyltetrahydrofolate  (cytosol)
   Genes: ULT59897.1

4. rxn03005, EC 2.1.2.2
   N-Formyl-GAR + 2 H+ + Tetrahydrofolate ⇌ GAR + H2O + 5-10-Methenyltetrahydrofolate  (cytosol)
   Genes: ULT57423.1

5. S-Aminomethyldihydrolipoylprotein:(6S)-tetrahydrofolate aminomethyltransferase (ammonia-forming), EC 2.1.2.10
   H2O + 5-10-Methenyltetrahydrofolate ⇌ H+ + 5-Formyltetrahydrofolate  (cytosol)
   Genes: ULT56912.1 or ULT54969.1

6. 5-Formyltetrahydrofolate cyclo-ligase (ADP-forming), EC 6.3.3.2
   5-Formyltetrahydrofolate + ATP → ADP + Phosphate + 5-10-Methenyltetrahydrofolate  (cytosol)
   Genes: ULT55658.1

7. Formate:tetrahydrofolate ligase (ADP-forming), EC 6.3.4.3
   ATP + Formate + Tetrahydrofolate → ADP + Phosphate + 10-Formyltetrahydrofolate  (cytosol)
   Genes: ULT55350.1

8. 5,6,7,8-Tetrahydrofolate:NADP+ oxidoreductase, EC 1.5.1.3
   NADP + Tetrahydrofolate ⇌ NADPH + H+ + Dihydrofolate  (cytosol)
   Genes: ULT55972.1 or ULT59431.1 or ULT55331.1

9. Dihydrofolate:NADP+ oxidoreductase, EC 1.5.1.3
   Dihydrofolate + NADP ⇌ Folate + NADPH + H+  (cytosol)
   Genes: ULT55972.1 or ULT59431.1 or ULT55331.1